Beta oxidation of di-unsaturated fatty acids (n-6) (peroxisomal) in Homo sapiens
Subsystem of blankName (saracardoso/Metabolic_Models), a genome-scale metabolic model of Homo sapiens. It holds 19 reactions and 11 genes.

1. MAR03301, EC 1.3.3.6
   linoleoyl-CoA + O2 => H2O2 + trans,cis,cis-2,9,12-octadecatrienoyl-CoA  (peroxisome)
   Genes: ACOX3 or ACOX1
   Evidence: PMID 8973539, 10407780, 11356167 Closed in the default model.

2. MAR03302, EC 4.2.1.17
   H2O + trans,cis,cis-2,9,12-octadecatrienoyl-CoA => (3S)-3-hydroxylinoleoyl-CoA  (peroxisome)
   Genes: HADHA and EHHADH and ECI1 and ECI2
   Evidence: PMID 9920399, 10407780, 7923814, 9568246

3. MAR03304, EC 1.1.1.35, 1.1.1.211
   (3S)-3-hydroxylinoleoyl-CoA + NAD+ => 3-oxolinoleoyl-CoA + H+ + NADH  (peroxisome)
   Genes: ACAA1 and EHHADH and HSD17B4
   Evidence: PMID 7846063

4. MAR03305, EC 2.3.1.16
   3-oxolinoleoyl-CoA + CoA => acetyl-CoA + cis,cis-palmito-7,10-dienoyl-CoA  (peroxisome)
   Genes: ACAA1 and MYO5B
   Evidence: PMID 10407780, 9920399, 7923814, 9568246

5. MAR03306, EC 1.3.3.6
   cis,cis-palmito-7,10-dienoyl-CoA + O2 => H2O2 + trans,cis,cis-2,7,10-hexadecatrienoyl-CoA  (peroxisome)
   Genes: ACOX3 or ACOX1
   Evidence: PMID 8973539, 10407780, 11356167 Closed in the default model.

6. MAR03307, EC 4.2.1.17
   H2O + trans,cis,cis-2,7,10-hexadecatrienoyl-CoA => (3S)-3-hydroxy-cis,cis-palmito-7,10-dienoyl-CoA  (peroxisome)
   Genes: HADHA and EHHADH and ECI1 and ECI2
   Evidence: PMID 9920399, 9568246, 7923814, 10407780, 7775433, 10407780

7. MAR03309, EC 1.1.1.35, 1.1.1.211
   (3S)-3-hydroxy-cis,cis-palmito-7,10-dienoyl-CoA + NAD+ => 3-oxo-cis,cis-7,10-hexadecadienoyl-CoA + H+ + NADH  (peroxisome)
   Genes: ACAA1 and EHHADH and HSD17B4
   Evidence: PMID 10407780, 7775433

8. MAR03310, EC 2.3.1.16
   3-oxo-cis,cis-7,10-hexadecadienoyl-CoA + CoA => acetyl-CoA + cis,cis-myristo-5,8-dienoyl-CoA  (peroxisome)
   Genes: ACAA1 and MYO5B
   Evidence: PMID 10407780, 9568246, 7923814, 9920399, 7775433, 10407780

9. MAR03311, EC 1.3.3.6
   cis,cis-myristo-5,8-dienoyl-CoA + O2 => H2O2 + trans-2-cis,cis-5,8-tetradecatrienoyl-CoA  (peroxisome)
   Genes: ACOX3 or ACOX1
   Evidence: PMID 8973539, 10407780, 11356167

10. MAR03312, EC 4.2.1.17
   H2O + trans-2-cis,cis-5,8-tetradecatrienoyl-CoA => 3(S)-hydroxy-(5Z,8Z)-tetradecadienoyl-CoA  (peroxisome)
   Genes: HADHA and EHHADH and ECI1 and ECI2
   Evidence: PMID 9920399, 10407780, 7923814, 9568246

11. MAR03314, EC 1.1.1.35, 1.1.1.211
   3(S)-hydroxy-(5Z,8Z)-tetradecadienoyl-CoA + NAD+ => 3-oxo-cis,cis-5,8-tetradecadienoyl-CoA + H+ + NADH  (peroxisome)
   Genes: ACAA1 and EHHADH and HSD17B4
   Evidence: PMID 11451959

12. MAR03315, EC 2.3.1.16
   3-oxo-cis,cis-5,8-tetradecadienoyl-CoA + CoA => acetyl-CoA + cis,cis-3,6-dodecadienoyl-CoA  (peroxisome)
   Genes: ACAA1 and MYO5B
   Evidence: PMID 10407780, 9920399, 7923814, 9568246

13. MAR03316, EC 5.3.3.8
   cis,cis-3,6-dodecadienoyl-CoA => trans,cis-lauro-2,6-dienoyl-CoA  (peroxisome)
   Genes: HADHA and EHHADH and ECI1 and ECI2
   Evidence: PMID 10407780

14. MAR03317, EC 4.2.1.17
   H2O + trans,cis-lauro-2,6-dienoyl-CoA => (3S)-3-hydroxydodec-cis-6-enoyl-CoA  (peroxisome)
   Genes: HADHA and EHHADH and ECI1 and ECI2
   Evidence: PMID 9920399, 10407780, 7923814, 9568246

15. MAR03319, EC 1.1.1.35, 1.1.1.211
   (3S)-3-hydroxydodec-cis-6-enoyl-CoA + NAD+ => 3-oxolaur-6-cis-enoyl-CoA + H+ + NADH  (peroxisome)
   Genes: ACAA1 and EHHADH and HSD17B4

16. MAR03320, EC 2.3.1.16
   3-oxolaur-6-cis-enoyl-CoA + CoA => 4-cis-decenoyl-CoA + acetyl-CoA  (peroxisome)
   Genes: ACAA1 and MYO5B
   Evidence: PMID 7923814, 9920399, 10407780, 9568246

17. MAR03321, EC 1.3.3.6
   4-cis-decenoyl-CoA => 2-trans-4-cis-decadienoyl-CoA + 2 H+  (peroxisome)
   Genes: ACOX3 or ACOX1
   Evidence: PMID 8973539, 10407780, 11356167

18. MAR03322, EC 1.3.1.34
   2-trans-4-cis-decadienoyl-CoA + H+ + NADH => NAD+ + trans-3-decenoyl-CoA  (peroxisome)
   Genes: DECR1 or DECR2
   Evidence: PMID 7775433, 11356164

19. MAR03323, EC 5.3.3.8
   (2E)-decenoyl-CoA <=> trans-3-decenoyl-CoA  (peroxisome)
   Genes: HADHA and EHHADH and ECI1 and ECI2